One subsystem of SRR9222209.asm1 (Gibbons-Lab/2021_microbiome_course_data), a genome-scale metabolic model of an organism or community that the file does not name: 6 reactions and 5 genes.
The model file names no subsystems; reactions are grouped by the subsystem or pathway that their identifiers have in BiGG, VMH, KEGG or MetaCyc, so a group may be only a fragment of its pathway.

- Allantoin + H2O => Allantoate + H+ in the cytosol. Allantoinase (EC 3.5.2.5), no gene assigned. Rhea 30819, 30820; MetaNetX MNXR95769.
- H+ + NADH + 2 Nitric oxide => H2O + Nitrous oxide + NAD+ in the cytosol. NADH:flavorubredoxin oxidoreductase (EC 1.7.1.14), encoded by k141_92_74. Rhea 29607, 29608; KEGG R02492; MetaNetX MNXR101954.
- 5 H+ + 3 NADPH + Nitrite => 2 H2O + 3 NADP+ + Ammonium in the cytosol. Nitrite Reductase (NADPH) (EC 1.7.1.4), encoded by k141_87_32. Rhea 24632, 24633; KEGG R00789; MetaNetX MNXR102063.
- H2O + 2 H+ + (-)-Ureidoglycolate => CO2 + Glyoxylate + 2 Ammonium in the cytosol. Ureidoglycolate hydrolase (EC 3.5.1.116, 3.5.3.19), encoded by k141_28_67. Rhea 19809, 19810; KEGG R00469; MetaNetX MNXR105091.
- L-Glutamate + H2O + NAD+ <=> 2-Oxoglutarate + 2 H+ + NADH + Ammonia in the cytosol. Glutamate dehydrogenase (NAD) (EC 1.4.1.2, 1.4.1.3, 1.4.1.4), encoded by k141_76_12. Rhea 15133, 15134; KEGG R00243; MetaNetX MNXR100085.
- 2-Oxoglutarate + 2 Reduced ferredoxin + L-Glutamine + 2 H+ => 2 Oxidized ferredoxin + 2 L-Glutamate in the cytosol. L-glutamate ferredoxin oxidoreductase (EC 1.4.7.1), encoded by k141_87_35. KEGG R00021; MetaNetX MNXR100245.

Genes: k141_76_12, k141_87_35, k141_92_74, k141_87_32, k141_28_67

Subsystem: Nitrogen metabolism